B. longum H1 (complicatedZ/CGP): Thiamine metabolism
Organism: an organism or community that the file does not name
8 reactions and 5 genes.
The model file names no subsystems; reactions are grouped by the subsystem or pathway that their identifiers have in BiGG, VMH, KEGG or MetaCyc, so a group may be only a fragment of its pathway.

1. ATP:4-amino-5-hydroxymethyl-2-methylpyrimidine 5-phosphotransferase, EC 2.7.1.49
   ATP + Toxopyrimidine → ADP + H+ + 4-Amino-5-phosphomethyl-2-methylpyrimidine  (cytosol)
   Genes: EFNBMFFP_00219

2. ATP:4-amino-2-methyl-5-phosphomethylpyrimidine phosphotransferase, EC 2.7.4.7
   ATP + H+ + 4-Amino-5-phosphomethyl-2-methylpyrimidine → ADP + 4-Amino-2-methyl-5-diphosphomethylpyrimidine  (cytosol)
   Genes: EFNBMFFP_00219

3. 2-methyl-4-amino-5-hydroxymethylpyrimidine-diphosphate:4-methyl-5-(2-phosphoethyl)-thiazole 2-methyl-4-aminopyridine-5-methenyltransferase, EC 2.5.1.3
   4-Methyl-5--2-phosphoethyl-thiazole + 4-Amino-2-methyl-5-diphosphomethylpyrimidine → PPi + Thiamine phosphate  (cytosol)
   Genes: EFNBMFFP_00221

4. thiamine-phosphate diphosphorylase, EC 2.5.1.3
   2 H+ + 4-Amino-2-methyl-5-diphosphomethylpyrimidine + 2-(2-Carboxy-4-methylthiazol-5-yl)ethyl phosphate → CO2 + PPi + Thiamine phosphate  (cytosol)
   Genes: EFNBMFFP_00221

5. thiC (gene name), EC 4.1.99.17
   S-Adenosyl-L-methionine + AIR ⇌ Formate + L-Methionine + H+ + CO + 4-Amino-5-phosphomethyl-2-methylpyrimidine + 5'-Deoxyadenosine  (cytosol)
   Genes: EFNBMFFP_00221

6. ATP:thiamine diphosphotransferase, EC 2.7.6.2
   ATP + Thiamin → AMP + TPP + H+  (cytosol)
   Genes: EFNBMFFP_00522

7. 1-Deoxy-D-xylulose-5-phosphate pyruvate-lyase (carboxylating), EC 2.2.1.7
   Pyruvate + H+ + Glyceraldehyde3-phosphate → CO2 + 1-deoxy-D-xylulose5-phosphate  (cytosol)
   Genes: EFNBMFFP_00958

8. ATP:4-methyl-5-(2-hydroxyethyl)-thiazole 2-phosphotransferase, EC 2.7.1.50
   ATP + 4-Methyl-5--2-hydroxyethyl-thiazole → ADP + H+ + 4-Methyl-5--2-phosphoethyl-thiazole  (cytosol)
   Genes: EFNBMFFP_00222

Genes: EFNBMFFP_00221, EFNBMFFP_00219, EFNBMFFP_00522, EFNBMFFP_00958, EFNBMFFP_00222